Methionine and cysteine metabolism in Enterococcus faecium 1231501
Subsystem of AGORA2 Enterococcus faecium 1231501, a genome-scale metabolic model of Enterococcus faecium 1231501, version 2.01. It holds 21 reactions and 36 genes.

- 5 Methyltetrahydropteroyltri L glutamate + S-Adenosyl-L-homocysteine + proton ⇌ S-Adenosyl-L-methionine + Tetrahydropteroyltri L glutamate in the cytosol. Methyltransferase (EC 2.1.1.-), encoded by WP_002306125.1 or WP_002306517.1.
- 3 S-Adenosyl-L-methionine ⇌ 3 5-Methylthioadenosine + 4 proton + Nicotianamine in the cytosol. S-adenosyl-L-methionine:S-adenosyl-L-methionine 3-amino-3-carboxypropyltransferase, encoded by E6A31_RS02035 or EFRG_RS10690.
- S-Adenosyl-L-homocysteine + Water ⇌ Adenosine + L-homocysteine in the cytosol. Adenosylhomocysteinase (EC 3.3.1.1), encoded by WP_002306011.1 or EFRG_RS09785 or EFRG_RS06165 or WP_002307934.1 or WP_002306614.1 or E6A31_RS02235.
- L-homocysteine + L-serine → L-cystathionine + Water in the cytosol. Cystathionine Beta-Synthase (EC 4.2.1.22), encoded by 565658.4.4_8.peg or 565658.4.818_5.peg.
- L-cystathionine + Water → 2-Oxobutanoate + L-cysteine + Ammonium in the cytosol. Cystathionine G-Lyase (EC 4.4.1.1), encoded by EFRG_RS05970.
- Water + O-Succinyl-L-homoserine ⇌ 2-Oxobutanoate + proton + Ammonium + Succinate in the cytosol. O-succinylhomoserine lyase (elimination), reversible (EC 4.2.99.9), encoded by WP_002289438.1.
- L-cysteine + O-Succinyl-L-homoserine ⇌ L-cystathionine + proton + Succinate in the cytosol. O-succinylhomoserine lyase reversible (EC 4.2.99.9), encoded by WP_002289438.1.
- L-cystathionine + Water → L-homocysteine + Ammonium + Pyruvate in the cytosol. cystathionine b-lyase (EC 4.4.1.8), encoded by EFRG_RS15055.
- 5 Methyltetrahydropteroyltri L glutamate + L-homocysteine → L-methionine + Tetrahydropteroyltri L glutamate in the cytosol. 5 methyltetrahydropteroyltriglutamate homocysteine S methyltransferase (EC 2.1.1.14), encoded by 565658.4.37_20.peg.
- ATP + Water + L-methionine → S-Adenosyl-L-methionine + hydrogenphosphate + Diphosphate in the cytosol. Methionine Adenosyltransferase (EC 2.5.1.6), encoded by EFRG_RS18785.
- L-Methionine Sulfoxide + Reduced thioredoxin ⇌ Water + L-methionine + Oxidized thioredoxin in the cytosol. L-methionine-S-oxide reductase, reversible (EC 1.8.4.13, 1.8.4.14), encoded by EFRG_RS11560 or EFRG_RS17745 or EFRG_RS16305 or EFRG_RS18025.
- O-Acetyl-L-serine + Reduced thioredoxin + thiosulfate(2-) ⇌ Acetate + L-cysteine + proton + Sulfite + Oxidized thioredoxin in the cytosol. cysteine synthase (Thiosulfate) (EC 2.5.1.47), encoded by EFRG_RS10690 or E6A31_RS02035.
- L-cysteine + Water → Hydrogen sulfide + Ammonium + Pyruvate in the cytosol. Cysteine Desulfhydrase (EC 4.4.1.1), encoded by EFRG_RS05970 or EFRG_RS15055.
- O-Acetyl-L-serine + Hydrogen sulfide → Acetate + L-cysteine + proton in the cytosol. cysteine synthase (EC 2.5.1.47), encoded by 565658.4.4_8.peg or 565658.4.818_5.peg.
- O-Acetyl-L-homoserine + L-cysteine → Acetate + L-cystathionine + proton in the cytosol. O-Acetyl-L-homoserine succinate-lyase (adding cysteine) (EC 2.5.1.48), encoded by 565658.4.2091.peg.
- 3-Sulfolactate ⇌ proton + Pyruvate + Sulfite in the cytosol. 3-sulfolactate bisulfite-lyase, encoded by EFRG_RS07335 or gloA.
- S-Adenosyl-L-homocysteine + Water ⇌ Adenine + S-Ribosyl-L-homocysteine in the cytosol. S-adenosylhomocysteine nucleosidase reversible (EC 3.2.2.9), encoded by EFRG_RS06290 and EFRG_RS06290.
- S-Ribosyl-L-homocysteine → 4,5-dihydroxy-2,3-pentanedione + L-homocysteine in the cytosol. S-ribosylhomocysteine cleavage enzyme (EC 4.4.1.21), encoded by EFRG_RS05965 or E6A31_RS02020.
- 3-Mercaptolactate + Nicotinamide adenine dinucleotide ⇌ proton + 3-mercaptopyruvate + Nicotinamide adenine dinucleotide - reduced in the cytosol. 3-Mercaptolactate:NAD+ Oxidoreductase (EC 1.1.1.27), encoded by EFRG_RS10385 or E6A31_RS06465 or EFRG_RS17215 or E6A31_RS12500.
- Acetyl-CoA + L-serine → O-Acetyl-L-serine + Coenzyme A in the cytosol. Serine acetyltransferase (EC 2.3.1.30), encoded by 565658.4.11_3.peg or 565658.4.2309_1.peg or 565658.4.2327_2.peg.
- L-serine → Ammonium + Pyruvate in the cytosol. L-Serine Ammonia-Lyase Ec:4.3.1.17, encoded by EFRG_RS14190 and EFRG_RS14195.

Genes: WP_002306125.1, WP_002306517.1, WP_002306011.1, EFRG_RS09785, EFRG_RS06165, WP_002307934.1, WP_002306614.1, E6A31_RS02235, EFRG_RS06290, E6A31_RS02035, EFRG_RS10690, EFRG_RS05970, EFRG_RS15055, 565658.4.4_8.peg, 565658.4.818_5.peg, EFRG_RS10385, E6A31_RS06465, EFRG_RS17215, E6A31_RS12500, EFRG_RS18785, 565658.4.2091.peg, EFRG_RS11560, EFRG_RS17745, EFRG_RS16305, EFRG_RS18025, 565658.4.37_20.peg, EFRG_RS05965, E6A31_RS02020, 565658.4.11_3.peg, 565658.4.2309_1.peg, 565658.4.2327_2.peg, WP_002289438.1, EFRG_RS07335, gloA, EFRG_RS14190, EFRG_RS14195